CMP-3-deoxy-D-manno-octulosonate biosynthesis in an organism or community that the file does not name
Subsystem of AOryzifermentans (Anna-cell/mimeco), a genome-scale metabolic model of an organism or community that the file does not name. It holds 4 reactions and 3 genes.

1. D-arabinose-5-phosphate aldose-ketose-isomerase (rxn01117_c0), EC 5.3.1.13
   D-Arabinose5-phosphate <-> D-Ribulose5-phosphate  (cytosol)
   Genes: WP_006116320.1

2. phosphoenolpyruvate:D-arabinose-5-phosphate C-(1-carboxyvinyl)transferase (phosphate-hydrolysing, 2-carboxy-2-oxoethyl-forming) (rxn02331_c0), EC 2.5.1.55, 4.1.2.16
   H2O + Phosphoenolpyruvate + D-Arabinose5-phosphate -> Phosphate + 3-Deoxy-D-manno-octulosonate8-phosphate  (cytosol)
   Genes: WP_089178955.1

3. 3-Deoxy-D-manno-octulosonate-8-phosphate 8-phosphohydrolase (rxn02404_c0), EC 3.1.3.45
   H2O + 3-Deoxy-D-manno-octulosonate8-phosphate -> Phosphate + KDO  (cytosol)

4. CTP:3-deoxy-D-manno-octulosonate cytidylyltransferase (rxn02405_c0), EC 2.7.7.38
   CTP + KDO -> PPi + H+ + CMP-KDO  (cytosol)
   Genes: WP_089178936.1

Genes: WP_006116320.1, WP_089178955.1, WP_089178936.1